Pathway: Cationic antimicrobial peptide (CAMP) resistance - Enterobacter hormaechei subsp. xiangfangensis
KEGG pathway exf01503
Organism: Enterobacter hormaechei subsp. xiangfangensis (Prokaryotes > Bacteria > Enterobacteria > Enterobacter)
Derived from the reference map by orthology, which does not show that the pathway is active here.
Class: Human Diseases > Drug resistance: antimicrobial

[Interactions and regulation (reference wiring, genes placed by orthology)]
C18G peptide activates BFV63_08375 [phoQ].
BFV63_08375 [phoQ] activates BFV63_08380 [phoP].
BFV63_08380 [phoP] induces expression of pagP/BFV63_14080 [pagP].
BFV63_19455 [basS] activates BFV63_19450 [basR].
BFV63_19450 [basR] induces expression of BFV63_09645 [eptA].
BFV63_12085 [sapA] binds BFV63_12090 [sapB].
BFV63_12100 [sapD] binds BFV63_12090 [sapB].
BFV63_12105 [sapF] binds BFV63_12095 [sapC].
BFV63_04150 [cutF] activates BFV63_21705 [cpxA].
BFV63_21705 [cpxA] activates BFV63_21700 [cpxR].
BFV63_21700 [cpxR] induces expression of amiC/BFV63_02065 [amiABC]/BFV63_15685 [amiABC], BFV63_06915 [ldtA_B_C_E] group (BFV63_06915 [ldtA_B_C_E], BFV63_08300 [ldtA_B_C_E], BFV63_09430 [ldtA_B_C_E], BFV63_14050 [ldtA_B_C_E]), BFV63_04000 [degP], BFV63_21970 [dsbA], BFV63_20340 [PPIA] and BFV63_10885 [marA].
BFV63_10885 [marA] induces expression of BFV63_05130 [acrA]/BFV63_05590 [acrA], BFV63_05125 [acrB]/BFV63_05595 [acrB] and BFV63_18785 [tolC].
BFV63_05130 [acrA]/BFV63_05590 [acrA] binds BFV63_05125 [acrB]/BFV63_05595 [acrB].
The complex of BFV63_05130 [acrA]/BFV63_05590 [acrA] + BFV63_05125 [acrB]/BFV63_05595 [acrB] binds BFV63_18785 [tolC].
BFV63_04090 [lpxA] activates KDO2-lipid A.

[Genes]
BFV63_08375: sensor protein PhoQ [K07637; EC 2.7.13.3]
BFV63_08380: DNA-binding response regulator [K07660]
BFV63_01155: phosphoethanolamine transferase [K12975; EC 2.7.8.42]
pagP (BFV63_06020): phospholipid:lipid A palmitoyltransferase [K12973; EC 2.3.1.251]
BFV63_14080: phospholipid:lipid A palmitoyltransferase [K12973; EC 2.3.1.251]
BFV63_19455: two-component system sensor histidine kinase BasS [K07643; EC 2.7.13.3]
BFV63_19450: two-component system response regulator BasR [K07771]
BFV63_09645: phosphoethanolamine transferase EptA [K03760; EC 2.7.8.43]
BFV63_12085: peptide ABC transporter substrate-binding protein SapA [K19226]
BFV63_12090: antimicrobial peptide ABC transporter permease SapB [K19227]
BFV63_12095: antimicrobial peptide ABC transporter permease SapC [K19228]
BFV63_12100: peptide ABC transporter ATP-binding protein [K19229]
BFV63_12105: peptide ABC transporter ATP-binding protein [K19230]
BFV63_04150: copper homeostasis/adhesion lipoprotein NlpE [K06079]
BFV63_21705: two-component system sensor histidine kinase CpxA [K07640; EC 2.7.13.3]
BFV63_21700: DNA-binding response regulator [K07662]
BFV63_02065: N-acetylmuramoyl-L-alanine amidase AmiB [K01448; EC 3.5.1.28]
BFV63_15685: N-acetylmuramoyl-L-alanine amidase [K01448; EC 3.5.1.28]
amiC (BFV63_17720): N-acetylmuramoyl-L-alanine amidase [K01448; EC 3.5.1.28]
BFV63_06915: L,D-transpeptidase [K19236]
BFV63_08300: peptigoglycan-binding protein LysM [K19236]
BFV63_09430: murein L,D-transpeptidase [K19236]
BFV63_14050: L,D-transpeptidase [K19236]
BFV63_04000: serine endoprotease [K04771; EC 3.4.21.107]
BFV63_21970: protein disulfide isomerase [K03673; EC 1.8.4.15]
BFV63_20340: peptidylprolyl isomerase [K03767; EC 5.2.1.8]
BFV63_10885: MDR efflux pump AcrAB transcriptional activator MarA [K13632]
BFV63_05130: efflux transporter periplasmic adaptor subunit [K03585]
BFV63_05590: efflux transporter periplasmic adaptor subunit [K03585]
BFV63_05125: aminoglycoside/multidrug transporter permease [K18138]
BFV63_05595: multidrug RND transporter [K18138]
BFV63_18785: outer membrane channel protein TolC [K12340]
BFV63_04090: acyl-[acyl-carrier-protein]--UDP-N-acetylglucosamine O-acyltransferase [K00677; EC 2.3.1.129]
